L-lysine degradation X in an organism or community that the file does not name
Subsystem of BU (cumbof/muODE), a genome-scale metabolic model of an organism or community that the file does not name. It holds 3 reactions and 1 gene.

1. 3-aminopropanal:NAD+ oxidoreductase, EC 1.2.1.3
   2 H+ + NADH + beta-Alanine ⇌ H2O + NAD + 3-Aminopropanal  (cytosol)
   KEGG R00904; MetaNetX MNXR95748

2. 5-Aminopentanoate:2-oxoglutarate aminotransferase, EC 2.6.1.48
   2-Oxoglutarate + 5-Aminopentanoate ⇌ L-Glutamate + 5-Oxopentanoate  (cytosol)
   Genes: CP102263_1_458
   KEGG R02274; MetaNetX MNXR95904

3. 4-aminobutanal:NAD+ 1-oxidoreductase, EC 1.2.1.3
   H2O + NAD + 4-Aminobutanal → 2 H+ + NADH + GABA  (cytosol)
   KEGG R02549; MetaNetX MNXR95191